One subsystem of SRR9275217.asm1 (Gibbons-Lab/2021_microbiome_course_data), a genome-scale metabolic model of an organism or community that the file does not name: 3 reactions and 2 genes.
The model file names no subsystems; reactions are grouped by the subsystem or pathway that their identifiers have in BiGG, VMH, KEGG or MetaCyc, so a group may be only a fragment of its pathway.

1. L-aspartate oxidase, EC 1.4.1.21
   L-Aspartate + NAD+ => 2 H+ + Iminoaspartate + NADH  (cytosol)
   Genes: k141_409_73

2. L-aspartate oxidase, EC 1.4.1.21
   L-Aspartate + NADP+ => 2 H+ + Iminoaspartate + NADPH  (cytosol)
   Genes: k141_409_73

3. NAPRTase (rev), EC 2.4.2.11
   H+ + Nicotinate + 5-Phospho-alpha-D-ribose 1-diphosphate <=> Nicotinate D-ribonucleotide + Diphosphate  (cytosol)
   Genes: k141_423_1

Genes: k141_409_73, k141_423_1

Subsystem: Nicotinate and nicotinamide metabolism